Others in Escherichia coli KTE150
Subsystem of AGORA2 Escherichia coli KTE150, a genome-scale metabolic model of Escherichia coli KTE150, version 2.01. It holds 6 reactions and 8 genes.

- L-Carnitinyl-CoA <=> crotonobetainyl-CoA + H2O in the cytosol. Carnityl-CoA dehydratse (EC 4.2.1.149), encoded by WK9_RS22515 or WP_000004399.1.
- 2,3-Dihydroxybenzoate + ATP + H+ => (2,3-Dihydroxybenzoyl)adenylate + Diphosphate in the cytosol. 2,3-dihydroxybenzoate adenylate synthase (EC 2.7.7.58), encoded by WK9_RS19245.
- L-Arginyl-Protein + H2O + H+ <=> Ammonium + Protein L-citrulline in the cytosol. Protein arginine iminohydrolase, encoded by WK9_RS19865.
- NADP+ + Protein dithiol <=> H+ + NADPH + Protein disulfide in the cytosol. NADPH protein-disulfide oxidoreductase, encoded by WK9_RS01670.
- ATP + Dephospho-CoA + H+ <=> Adenine + 2-(5-triphosphoribosyl)-3-dephospho-CoA in the cytosol. triphosphoribosyl-dephospho-CoA synthase, encoded by WK9_RS10260 or WP_001295473.1.
- H2O + Peptide-L-methionine + Oxidized thioredoxin <=> Peptide-L-methionine (R)-S-oxide + Reduced thioredoxin in the cytosol. Peptide-methionine thioredoxin-disulfide S-oxidoreductase, encoded by WK9_RS13835.

Genes: WK9_RS22515, WP_000004399.1, WK9_RS19245, WK9_RS19865, WK9_RS01670, WK9_RS10260, WP_001295473.1, WK9_RS13835